A KEGG organism pathway
Organism: Mycoplasmoides gallisepticum S6 (Prokaryotes > Bacteria > Mycoplasmatota > Mycoplasmoides)
Derived from the reference map by orthology, which does not show that the pathway is active here.

Reaction sequence 1
Step 1: Pyruvate + Thiamin diphosphate => 2-(alpha-Hydroxyethyl)thiamine diphosphate. Pyruvate + Thiamin diphosphate <=> 2-(alpha-Hydroxyethyl)thiamine diphosphate + CO2 (R00014, EC 1.2.4.1). Catalysed by pyruvate dehydrogenase E1 component subunit alpha: acoA (GCW_02750); pyruvate dehydrogenase E1 component subunit beta: acoB (GCW_02745).
Step 2: 2-(alpha-Hydroxyethyl)thiamine diphosphate + Enzyme N6-(lipoyl)lysine <=> [Dihydrolipoyllysine-residue acetyltransferase] S-acetyldihydrolipoyllysine + Thiamin diphosphate (R03270, EC 1.2.4.1). Catalysed by pyruvate dehydrogenase E1 component subunit alpha: acoA; pyruvate dehydrogenase E1 component subunit beta: acoB.
Step 3: [Dihydrolipoyllysine-residue acetyltransferase] S-acetyldihydrolipoyllysine <=> Acetyl-CoA + Enzyme N6-(dihydrolipoyl)lysine. Acetyl-CoA + Enzyme N6-(dihydrolipoyl)lysine <=> CoA + [Dihydrolipoyllysine-residue acetyltransferase] S-acetyldihydrolipoyllysine (R02569, EC 2.3.1.12). Catalysed by pyruvate dehydrogenase E2 component (dihydrolipoyllysine-residue acetyltransferase): aceF (GCW_02740).
* Alternative to steps 1-3: Pyruvate => Acetyl-CoA. Pyruvate + CoA + NAD+ <=> Acetyl-CoA + CO2 + NADH + H+ (R00209, EC 1.2.1.104). Catalysed by pyruvate dehydrogenase E1 component subunit alpha: acoA; pyruvate dehydrogenase E1 component subunit beta: acoB; dihydrolipoyl dehydrogenase: lpd (GCW_02735); pyruvate dehydrogenase E2 component (dihydrolipoyllysine-residue acetyltransferase): aceF.
Step 4: Enzyme N6-(dihydrolipoyl)lysine <=> Enzyme N6-(lipoyl)lysine. Enzyme N6-(dihydrolipoyl)lysine + NAD+ <=> Enzyme N6-(lipoyl)lysine + NADH + H+ (R07618, EC 1.8.1.4). Catalysed by dihydrolipoyl dehydrogenase: lpd.

The pathway described above: Citrate cycle (TCA cycle) - Mycoplasmoides gallisepticum S6
KEGG pathway mgz00020
Class: Metabolism > Carbohydrate metabolism

The citrate cycle (TCA cycle, Krebs cycle) is an important aerobic pathway for the final steps of the oxidation of carbohydrates and fatty acids. The cycle starts with acetyl-CoA, the activated form of acetate, derived from glycolysis and pyruvate oxidation for carbohydrates and from beta oxidation of fatty acids. The two-carbon acetyl group in acetyl-CoA is transferred to the four-carbon compound of oxaloacetate to form the six-carbon compound of citrate. In a series of reactions two carbons in citrate are oxidized to CO2 and the reaction pathway supplies NADH for use in the oxidative phosphorylation and other metabolic processes. The pathway also supplies important precursor metabolites including 2-oxoglutarate. At the end of the cycle the remaining four-carbon part is transformed back to oxaloacetate. According to the genome sequence data, many organisms seem to lack genes for the full cycle, but contain genes for specific segments.

Modules complete in this genome
* Pyruvate oxidation, pyruvate => acetyl-CoA (M00307)
